One subsystem of SRR9274897.asm1 (Gibbons-Lab/2021_microbiome_course_data), a genome-scale metabolic model of an organism or community that the file does not name: 5 reactions and 5 genes.
The model file names no subsystems; reactions are grouped by the subsystem or pathway that their identifiers have in BiGG, VMH, KEGG or MetaCyc, so a group may be only a fragment of its pathway.

- Formaldehyde + H2O + NAD+ -> Formate + 2 H+ + NADH in the cytosol. Aldehyde dehydrogenase  formaldehyde  NAD (EC 1.2.1.46), encoded by k141_167_165.
- 2 H+ [cytosol] + Menaquinol 8 [cytosol] + 0.5 O2 [cytosol] -> H2O [cytosol] + 2 H+ [extracellular space] + Menaquinone 8 [cytosol]. CYTBD2, encoded by k141_42_76.
- Ethanolamine + Reduced FMN + O2 -> Acetaldehyde + FMN C17H19N4O9P + Nitrite + 6 H+ in the cytosol. Nitronate Monooxygenase, encoded by k141_121_6.
- Carboxymycobactin T (R=8 carbon, final carbon is carboxyl group) [cytosol] + Iron (Fe3+) [extracellular space] -> Iron(III) chelated carboxymycobactin T (R=8 carbon, final carbon is carboxyl group) [cytosol]. CMCBTFL, encoded by k141_33_134 and k141_33_136.
- Iron(III) chelated carboxymycobactin T (R=8 carbon, final carbon is carboxyl group) -> Carboxymycobactin T (R=8 carbon, final carbon is carboxyl group) + Iron (Fe3+) + H+ in the cytosol. CMCBTFU, encoded by k141_33_134 and k141_33_136.

Subsystem: Redox Metabolism